phospholipid biosynthesis CL(15:0cyclo/17:0cycw7c/17:0cycw7c/17:0cycw7c) (PW001153)

Organism: Escherichia coli K-12 MG1655
Source: ECMDB

Proteins
1-acyl-sn-glycerol-3-phosphate acyltransferase (plsC, b3018, P26647); Acyl carrier protein (acpP, b1094, P0A6A8); CDP-diacylglycerol--glycerol-3-phosphate 3-phosphatidyltransferase (pgsA, b1912, P0ABF8); CDP-diacylglycerol--serine O-phosphatidyltransferase (pssA, b2585, P23830); Cardiolipin synthase C (clsC, b1046, P75919); Glycerol-3-phosphate acyltransferase (plsB, b4041, P0A7A7); Glycerol-3-phosphate dehydrogenase [NAD(P)+] (gpsA, b3608, P0A6S7); Phosphatidate cytidylyltransferase (cdsA, b0175, P0ABG1); Phosphatidylglycerophosphatase A (pgpA, b0418, P18200); Phosphatidylglycerophosphatase B (pgpB, b1278, P0A924); Phosphatidylserine decarboxylase proenzyme (psd, b4160, P0A8K1)

Metabolites
CDP-DG(19:1(9Z)/18:1(9Z)); CL(15:0cyclo/17:0cycw7c/17:0cycw7c/17:0cycw7c); Carbon dioxide; Coenzyme A; Cytidine monophosphate; Cytidine triphosphate; DG(19:1(9Z)/18:1(9Z)/0:0); Dihydroxyacetone phosphate; Ethanolamine; Glycerol 3-phosphate; Hydrogen ion; L-Serine; LPA(18:1(9Z)/0:0); NADP; NADPH; Octadecenoyl-CoA (N-C18:1CoA); PE(17:0cycw7c/17:0cycw7c); PG(15:0/17:0cycw7c); PGP(16:0/16:0); PGP(18:1(9Z)/18:1(9Z)); PS(17:0/17:0); PS(19:iso/18:1(9Z)); Phosphate; Pyrophosphate; Stearoyl-CoA; Water

Reactions of these enzymes among the pathway's metabolites
1. Dihydroxyacetone phosphate + Hydrogen Ion + NADPH => NADP + Glycerol 3-phosphate; enzyme: Glycerol-3-phosphate dehydrogenase [NAD(P)+] (gpsA)
2. DG(19:1(9Z)/18:1(9Z)/0:0) + Hydrogen Ion + Cytidine triphosphate => Pyrophosphate + CDP-DG(19:1(9Z)/18:1(9Z)); enzyme: Phosphatidate cytidylyltransferase (cdsA)
3. CDP-DG(19:1(9Z)/18:1(9Z)) + Glycerol 3-phosphate => Hydrogen Ion + Cytidine monophosphate + PGP(18:1(9Z)/18:1(9Z)); enzyme: CDP-diacylglycerol--glycerol-3-phosphate 3-phosphatidyltransferase (pgsA)
4. CDP-DG(19:1(9Z)/18:1(9Z)) + Glycerol 3-phosphate => PGP(16:0/16:0) + Cytidine monophosphate + Hydrogen Ion; enzyme: CDP-diacylglycerol--glycerol-3-phosphate 3-phosphatidyltransferase (pgsA)